Atrazine degradation in Ligilactobacillus salivarius
Subsystem of Lactobacillus salivarius strain CICC 23174 (Tjmoutinho/Lactobacillus), a genome-scale metabolic model of Ligilactobacillus salivarius. It holds 4 reactions and 3 genes.
The model file names no subsystems; reactions are grouped by the subsystem or pathway that their identifiers have in BiGG, VMH, KEGG or MetaCyc, so a group may be only a fragment of its pathway.

- H2O + H+ + Cyromazine <=> NH3 + N-Cyclopropylammeline in the cytosol. rxn04779 (EC 3.5.4.-), encoded by 1624__SBML_DOT'SBML_DOT__peg_._1434.
- H2O + H+ + N-Cyclopropylammeline <=> NH3 + N-Cyclopropylammelide in the cytosol. rxn04780 (EC 3.5.4.-), encoded by 1624__SBML_DOT'SBML_DOT__peg_._1434.
- H2O + H+ + N-Cyclopropylammelide <=> Cyanuric acid + Cyclopropylamine in the cytosol. rxn04781 (EC 3.5.4.-), encoded by 1624__SBML_DOT'SBML_DOT__peg_._1434.
- H2O + Biuret <=> NH3 + Allophanate in the cytosol. biuret amidohydrolase (EC 3.5.1.84), encoded by 1624__SBML_DOT'SBML_DOT__peg_._132 or 1624__SBML_DOT'SBML_DOT__peg_._1464.